Phenylpropanoid biosynthesis in Enterococcus faecium Aus0085
Subsystem of 1305849.3 (emmamglass/Bacterial_Pathogens_GENRE_Database), a genome-scale metabolic model of Enterococcus faecium Aus0085. It holds 4 reactions and 6 genes.
The model file names no subsystems; reactions are grouped by the subsystem or pathway that their identifiers have in BiGG, VMH, KEGG or MetaCyc, so a group may be only a fragment of its pathway.
Gene identifiers with a prefix, such as now:GBF35_11770, appear to be sequence matches in KEGG and can belong to other species.

reaction | equation | compartment | EC | gene rule | PMID
rxn33569_c: Beta-D-Glucosyl-2-Coumarinate Glucohydrolase | beta-D-Glucosyl-2-coumarinate + H2O <-> 2-Coumarinate + beta-D-Glucose | cytosol | 3.2.1.21 | now:GBF35_11770 or noa:BKM31_32915 or efau:EFAU085_02770 or eft:M395_03035 | -
rxn33703_c: S-Adenosyl-L-Methionine:Caffeoyl-Coa 3-O-Methyltransferase | 5-Hydroxyferuloyl-CoA + S-Adenosyl-L-methionine <-> Sinapoyl-CoA + S-Adenosyl-homocysteine + H+ | cytosol | 2.1.1.104 | bce:BC4378 | -
rxn02118_c: phenylacrylic acid decarboxylase | 4-Coumarate + H+ -> 4-Vinylphenol + CO2 | cytosol | 4.1.1.- | tfr:BR63_07750 | -
rxn02415_c: rxn02415 | Caffeate + H+ -> 3,4-Dihydroxystyrene + CO2 | cytosol | 4.1.1.- | tfr:BR63_07750 | -

Genes: now:GBF35_11770, noa:BKM31_32915, efau:EFAU085_02770, eft:M395_03035, bce:BC4378, tfr:BR63_07750